BiGGr 562_46721: Anaplerotic Reactions
Organism: Escherichia coli (genome 562.46721)
7 reactions and 9 genes.
The model file names no subsystems; reactions are grouped by the subsystem or pathway that their identifiers have in BiGG, VMH, KEGG or MetaCyc, so a group may be only a fragment of its pathway.

- isocitrate(3-) → glyoxylate + succinate(2-) in the cytosol. Isocitrate lyase (EC 4.1.3.1), encoded by FLICKFKO_05069.
- acetyl-CoA(4-) + glyoxylate + H2O → coenzyme A(4-) + hydron + (S)-malate(2-) in the cytosol. malate synthase (EC 2.3.3.9), encoded by FLICKFKO_05070. Rhea 18181.
- (S)-malate(2-) + NAD(1-) → CO2 + NADH(2-) + pyruvate in the cytosol. malic enzyme (NAD) (EC 1.1.1.38, 1.1.1.39), encoded by FLICKFKO_02709. Rhea 12653.
- (S)-malate(2-) + NADP(3-) → CO2 + NADPH(4-) + pyruvate in the cytosol. malic enzyme (NADP) (EC 1.1.1.40), encoded by FLICKFKO_01384. Rhea 18253.
- H2O + triphosphate(4-) → hydron + phosphate + diphosphate(3-) in the cytosol. inorganic triphosphatase (EC 3.6.1.25), encoded by FLICKFKO_01343 or FLICKFKO_01095 or FLICKFKO_00762. Rhea 14157.
- ATP(4-) + oxaloacetate(2-) → ADP(3-) + CO2 + phosphonatoenolpyruvate in the cytosol. phosphoenolpyruvate carboxykinase (EC 4.1.1.49), encoded by FLICKFKO_00436. Rhea 18617.
- CO2 + H2O + phosphonatoenolpyruvate → hydron + oxaloacetate(2-) + phosphate in the cytosol. phosphoenolpyruvate carboxylase (EC 4.1.1.31), encoded by FLICKFKO_05130.